Pathway: Sulfur cycle - Betta splendens (Siamese fighting fish)
KEGG pathway bspl01320
Organism: Betta splendens (Siamese fighting fish) (Eukaryotes > Animals > Fishes > other Teleostei)
The steps and any description are KEGG's general ones. This genome's genes are matched to them by orthology.
Class: Pathway map

Reactions:
  Sulfate => Adenylyl sulfate. ATP + Sulfate <=> Diphosphate + Adenylyl sulfate (R00529, EC 2.7.7.4). Catalysed by 3'-phosphoadenosine 5'-phosphosulfate synthase: 114842185, papss1 (114854911).
  Adenylyl sulfate => 3'-Phosphoadenylyl sulfate. ATP + Adenylyl sulfate <=> ADP + 3'-Phosphoadenylyl sulfate (R00509, EC 2.7.1.25). Catalysed by 3'-phosphoadenosine 5'-phosphosulfate synthase: 114842185, papss1.
